De Novo Triacylglycerol Biosynthesis TG(19:0/22:0/a-13:0) (SMP0105247, PW106288)

Organism: Rattus norvegicus
Category: Metabolic

Reactions
1. NADH + Dihydroxyacetone phosphate + Hydrogen Ion => NAD + Glycerol 3-phosphate; catalyst: Glycerol-3-phosphate dehydrogenase [NAD(+)], cytoplasmic (Gpd1l)
2. Nonadecanoyl-CoA + Glycerol 3-phosphate => Coenzyme A + LPA(19:0/0:0); catalyst: Glycerol-3-phosphate acyltransferase 2, mitochondrial (Gpat2)
3. Transport: LPA(19:0/0:0) [Mitochondrial Outer Membrane] => LPA(19:0/0:0) [Endoplasmic Reticulum Membrane]
4. Docosanoyl-CoA + LPA(19:0/0:0) => Coenzyme A + PA(19:0/22:0); catalyst: 1-acylglycerol-3-phosphate O-acyltransferase 1
5. PA(19:0/22:0) + Water => Phosphate + DG(19:0/22:0/0:0); catalyst: Lipin 2
6. Anteisotridecanoyl-CoA + DG(19:0/22:0/0:0) => TG(19:0/22:0/a-13:0) + Coenzyme A; catalyst: Diacylglycerol O-acyltransferase (Dgat1)

Linked pathways
Glycolysis via Dihydroxyacetone phosphate

Proteins
Glycerol-3-phosphate dehydrogenase [NAD(+)] (Gpd1l, D3ZAP9); Glycerol-3-phosphate acyltransferase 2, mitochondrial (Gpat2, D3ZI76); 1-acylglycerol-3-phosphate O-acyltransferase 1; Lipin 2; Diacylglycerol O-acyltransferase 1 (Dgat1, Q9ERM3)

Metabolites
Anteisotridecanoyl-CoA; Coenzyme A; DG(19:0/22:0/0:0); Dihydroxyacetone phosphate; Docosanoyl-CoA; Glycerol 3-phosphate; Hydrogen Ion; LPA(19:0/0:0); NAD; NADH; Nonadecanoyl-CoA; PA(19:0/22:0); Phosphate; TG(19:0/22:0/a-13:0); Water

Summary
A triglyceride (TG, triacylglycerol, TAG, or triacylglyceride) is an ester derived from glycerol and three fatty acids. Triglycerides are the main constituents of body fat in humans and other animals, as well as vegetable fat. They are also present in the blood to enable the bidirectional transference of adipose fat and blood glucose from the liver, and are a major component of human skin oils (Wikipedia). De novo biosynthesis of triglycerides is also known as the phosphatidic acid pathway, and it is mainly associated with the liver and adipose tissue. All membrane-localized enzymes are coloured dark green in the image. First, dihydroxyacetone phosphate (or glycerone phosphate) from glycolysis is used by the cytosolic enzyme glycerol-3-phosphate dehydrogenase [NAD(+)] to synthesize sn-glycerol 3-phosphate. Second, the mitochondrial outer membrane enzyme glycerol-3-phosphate acyltransferase esterifies an acyl-group to the sn-1 position of sn-glycerol 3-phosphate to form 1-acyl-sn-glycerol 3-phosphate (lysophosphatidic acid or LPA). The next three steps are localized to the endoplasmic reticulum membrane. The enzyme 1-acyl-sn-glycerol-3-phosphate acyltransferase converts LPA into phosphatidic acid (1,2-diacyl-sn-glycerol 3-phosphate) by esterifying an acyl-group to the sn-2 position of the glycerol backbone. Next, magnesium-dependent phosphatidate phosphatase catalyzes the conversion of phosphatidic acid into diacylglycerol. Last, the enzyme diacylglycerol O-acyltransferase synthesizes triacylglycerol from diacylglycerol and a fatty acyl-CoA.